KBase model GCF_000195735.1: Pyrimidine metabolism
Organism: Rickettsia prowazekii str. Madrid E
24 reactions and 15 genes.
The model file names no subsystems; reactions are grouped by the subsystem or pathway that their identifiers have in BiGG, VMH, KEGG or MetaCyc, so a group may be only a fragment of its pathway.

reaction | equation | compartment | EC | gene rule | PMID
rxn00364_c0: ATP:CMP phosphotransferase | ATP + CMP + H+ <-> ADP + CDP | cytosol | 2.7.4.14, 2.7.4.25 | RP522 | -
rxn06076_c0: 2'-Deoxycytidine diphosphate:oxidized-thioredoxin 2'-oxidoreductase | CDP + trdrd -> H2O + dCDP + trdox | cytosol | 1.17.4.1 | RP512 or RP513 | -
rxn01673_c0: ATP:dCDP phosphotransferase | ATP + dCDP <-> ADP + dCTP | cytosol | 2.7.4.6 | RP055 | -
rxn01672_c0: dCTP aminohydrolase | H2O + H+ + dCTP -> NH3 + dUTP | cytosol | 3.5.4.13 | RP069 | -
rxn01678_c0: ATP:dUDP phosphotransferase | ATP + dUDP <-> ADP + dUTP | cytosol | 2.7.4.6 | RP055 | -
rxn01519_c0: dUTP nucleotidohydrolase | H2O + dUTP -> PPi + 2 H+ + dUMP | cytosol | 3.6.1.19, 3.6.1.23 | RP399 | -
rxn04464_c0: 5,10-methylenetetrahydrofolate,NADPH:dUMP C-methyltransferase | 5-10-Methylenetetrahydrofolate + dUMP + FADH2 -> FAD + H+ + Tetrahydrofolate + dTMP | cytosol | 2.1.1.148 | - | -
rxn01513_c0: ATP:dTMP phosphotransferase | ATP + H+ + dTMP <-> ADP + dTDP | cytosol | 2.7.4.12, 2.7.4.13, 2.7.4.9 | RP684 | -
rxn01512_c0: ATP:dTDP phosphotransferase | ATP + dTDP <-> ADP + TTP | cytosol | 2.7.4.6 | RP055 | -
rxn01219_c0: ATP:dCMP phosphotransferase | ATP + H+ + dCMP <-> ADP + dCDP | cytosol | 2.7.4.14, 2.7.4.25 | RP522 | -
rxn05289_c0: NADPH:oxidized-thioredoxin oxidoreductase | NADPH + H+ + trdox <-> NADP + trdrd | cytosol | 1.6.4.5, 1.8.1.9 | RP514 and RP445 | -
rxn06075_c0: 2'-Deoxyuridine 5'-diphosphate:oxidized-thioredoxin 2'-oxidoreductase | UDP + trdrd -> H2O + dUDP + trdox | cytosol | 1.17.4.1 | RP512 or RP513 | -
rxn00409_c0: ATP:CDP phosphotransferase | ATP + CDP <-> ADP + CTP | cytosol | 2.7.4.6 | RP055 | -
rxn00410_c0: UTP:ammonia ligase(ADP-forming) | ATP + NH3 + UTP <-> ADP + Phosphate + CTP + 2 H+ | cytosol | 6.3.4.2 | RP378 | -
rxn00407_c0: CTP aminohydrolase | H2O + CTP + H+ -> NH3 + UTP | cytosol | 3.5.4.13 | RP069 | -
rxn00412_c0: UTP:L-glutamine amido-ligase (ADP-forming) | H2O + ATP + L-Glutamine + UTP -> ADP + Phosphate + L-Glutamate + CTP + 2 H+ | cytosol | 6.3.4.2 | RP378 | -
rxn00117_c0: ATP:UDP phosphotransferase | ATP + UDP <-> ADP + UTP | cytosol | 2.7.4.6 | RP055 | -
rxn00707_c0: ITP:cytidine 5'-phosphotransferase | ITP + Cytidine <-> CMP + H+ + IDP | cytosol | 2.7.1.48 | RP522 | -
rxn00776_c0: uracil hydro-lyase (adding D-ribose 5-phosphate;pseudouridine-5'-phosphate-forming) | Uracil + ribose-5-phosphate -> H2O + Pseudouridine 5'-phosphate | cytosol | 3.2.-.-, 4.2.1.70 | (RP857 and RP501) or (RP258 and RP846 and RP544) | -
rxn01465_c0: (S)-Dihydroorotate amidohydrolase | H+ + N-Carbamoyl-L-aspartate -> H2O + S-Dihydroorotate | cytosol | 3.5.2.3 | - | -
rxn01360_c0: (S)-dihydroorotate:fumarate oxidoreductase | O2 + S-Dihydroorotate -> H2O2 + Orotate | cytosol | 1.3.3.1, 1.3.98.1 | - | -
rxn01362_c0: Orotidine-5'-phosphate:diphosphate phospho-alpha-D-ribosyl-transferase | PRPP + Orotate -> PPi + H+ + Orotidylic acid | cytosol | 2.4.2.10 | - | -
rxn00710_c0: orotidine-5'-phosphate carboxy-lyase (UMP-forming) | H+ + Orotidylic acid -> CO2 + UMP | cytosol | 4.1.1.23 | - | -
rxn00119_c0: ATP:UMP phosphotransferase | ATP + H+ + UMP -> ADP + UDP | cytosol | 2.7.4.14, 2.7.4.22, 2.7.4.4 | - | -